Pyrimidine catabolism in Salmonella enterica subsp enterica serovar Javiana str CFSAN001992
Subsystem of AGORA2 Salmonella enterica subsp enterica serovar Javiana str CFSAN001992, a genome-scale metabolic model of Salmonella enterica subsp enterica serovar Javiana str CFSAN001992, version 2.01. It holds 16 reactions and 21 genes.

reaction | equation | compartment | EC | gene rule | PMID
ATP:2-deoxy-5-hydroxymethylcytidine-5-diphosphate phosphotransferase | 2-Deoxy-5-hydroxymethylcytidine-5-diphosphate + ATP <-> 2-Deoxy-5-hydroxymethylcytidine-5-triphosphate + ADP | cytosol | - | WP_000963846.1 | -
Cytosine Deaminase | cytosine + H2O + H+ -> Ammonium + uracil | cytosol | 3.5.4.1 | WP_001529298.1 or SEEJ0720_RS27835 | -
Pyrimidine-Nucleoside Phosphorylase (Uracil) | phosphate + Uridine <-> alpha-D-Ribose 1-phosphate + uracil | cytosol | 2.4.2.2, 2.4.2.3 | WP_001528946.1 or WP_001182428.1 or SEEJ0720_RS37490 | -
dCTP aminohydrolase (dUMP-forming) | dCTP + 2 H2O -> dUMP + Ammonium + Diphosphate | cytosol | - | WP_001528350.1 or SEEJ0720_RS32505 | -
5-Nucleotidase (dUMP) | dUMP + H2O -> Deoxyuridine + phosphate | cytosol | 3.1.3.5, 3.1.3.89 | (SEEJ0720_RS33125 or SEEJ0720_RS45765 or SEEJ0720_RS44650) or SEEJ0720_RS25170 | -
Dihydropyrimidinase (5, 6-Dihydrouracil) | 5,6-dihydrouracil + H2O -> N-carbamoyl-beta-alaninate + H+ | cytosol | 3.5.2.2 | SEEJ0720_RS30015 | -
Dihydropyrimidinase (Dihydrothymine) | 5,6-dihydrothymine + H2O -> 3-Ureidoisobutyrate + H+ | cytosol | 3.5.2.2 | SEEJ0720_RS30015 | -
DUTP Diphosphatase | dUTP + H2O -> dUMP + H+ + Diphosphate | cytosol | 3.6.1.-, 3.6.1.23, 3.6.1.9 | (WP_000976078.1 or SEEJ0720_RS42055) or (WP_001528832.1 or SEEJ0720_RS31610 or WP_001281933.1) | -
5-Methylcytosine aminohydrolase | 5-Methylcytosine + H2O + H+ -> Ammonium + Thymine | cytosol | 3.5.4.1 | SEEJ0720_RS27835 or WP_001529298.1 | -
Thymidine Phosphorylase | phosphate + Thymidine <-> 2-Deoxy-D-ribose 1-phosphate + Thymine | cytosol | 2.4.2.2, 2.4.2.4 | SEEJ0720_RS34510 or WP_000477840.1 | -
5-Nucleotidase (UMP) | H2O + UMP -> phosphate + Uridine | cytosol | 3.1.3.5 | SEEJ0720_RS33125 or SEEJ0720_RS45765 or SEEJ0720_RS44650 | -
5-Nucleotidase (dCMP) | dCMP + H2O -> Deoxycytidine + phosphate | cytosol | 3.1.3.5, 3.1.3.89 | SEEJ0720_RS33125 or SEEJ0720_RS44650 or SEEJ0720_RS45765 | -
Deoxycytidine Deaminase | Deoxycytidine + H2O + H+ -> Deoxyuridine + Ammonium | cytosol | 3.5.4.5 | (SEEJ0720_RS32505 or WP_001528350.1) or SEEJ0720_RS45905 | -
5-Nucleotidase (CMP) | CMP + H2O -> Cytidine + phosphate | cytosol | 3.1.3.5, 3.1.3.91 | SEEJ0720_RS45765 or SEEJ0720_RS44650 or SEEJ0720_RS33125 | -
Cytidine Deaminase | Cytidine + H2O + H+ -> Ammonium + Uridine | cytosol | 3.5.4.5 | (SEEJ0720_RS32505 or WP_001528350.1) or SEEJ0720_RS45905 | -
5-Nucleotidase (dTMP) | dTMP + H2O -> phosphate + Thymidine | cytosol | 3.1.3.35, 3.1.3.5, 3.1.3.89 | SEEJ0720_RS44650 or SEEJ0720_RS45765 or SEEJ0720_RS33125 | -